Folate Metabolism in an organism or community that the file does not name
Subsystem of SRR9274784.asm1 (Gibbons-Lab/2021_microbiome_course_data), a genome-scale metabolic model of an organism or community that the file does not name. It holds 13 reactions and 13 genes.
The model file names no subsystems; reactions are grouped by the subsystem or pathway that their identifiers have in BiGG, VMH, KEGG or MetaCyc, so a group may be only a fragment of its pathway.

1. Folate reductase (FOLR2), EC 1.5.1.3
   Folate + NADPH + H+ -> 7,8-Dihydrofolate + NADP+  (cytosol)
   Genes: k141_264_104

2. Formate-tetrahydrofolate ligase (FTHFLi), EC 6.3.4.3
   ATP + Formate + 5,6,7,8-Tetrahydrofolate -> 10-Formyltetrahydrofolate + ADP + Phosphate  (cytosol)
   Genes: k141_853_17 or k141_867_56

3. Methenyltetrahydrofolate cyclohydrolase (MTHFC), EC 1.5.1.15, 3.5.4.9
   H2O + 5,10-Methenyltetrahydrofolate <-> 10-Formyltetrahydrofolate + H+  (cytosol)
   Genes: k141_853_17 or k141_867_56

4. Glycolaldehyde dehydrogenase (GCALDD), EC 1.2.1.21
   Glycolaldehyde + H2O + NAD+ -> Glycolate + 2 H+ + NADH  (cytosol)
   Genes: k141_853_145

5. Glycine Cleavage System (GLYCL), EC 1.4.4.2, 1.8.1.4, 2.1.2.10
   Glycine + NAD+ + 5,6,7,8-Tetrahydrofolate -> CO2 + 5,10-Methylenetetrahydrofolate + NADH + Ammonium  (cytosol)
   Genes: k141_853_99 or (k141_457_3 and k141_699_8) or (k141_699_8 and k141_853_99)

6. Methylenetetrahydrofolate dehydrogenase (NADP) (MTHFD), EC 1.5.1.5
   5,10-Methylenetetrahydrofolate + NADP+ <-> 5,10-Methenyltetrahydrofolate + NADPH  (cytosol)
   Genes: k141_853_17 or k141_867_56

7. Methenyltetrahydrofolate cyclohydrolase (MTHFC_1), EC 1.5.1.15, 3.5.4.9
   H2O + 5,10-Methenyltetrahydrofolate -> 10-Formyltetrahydrofolate + H+  (cytosol)
   Genes: k141_853_17

8. Tetrahydrofolate aminomethyltransferase (THFAT), EC 2.1.2.10
   H2O + 5,10-Methenyltetrahydrofolate -> 5-Formyltetrahydrofolate + H+  (cytosol)
   Genes: k141_853_58

9. 5 formethyltetrahydrofolate cyclo ligase (FTHFCL), EC 6.3.3.2
   5-Formyltetrahydrofolate + ATP -> ADP + 5,10-Methenyltetrahydrofolate + Phosphate  (cytosol)
   Genes: k141_21_4

10. Methylenetetrahydrofolate dehydrogenase  NAD (MTHFD2i), EC 1.5.1.15
   5,10-Methylenetetrahydrofolate + NAD+ -> 5,10-Methenyltetrahydrofolate + NADH  (cytosol)
   Genes: k141_853_17

11. 5 10 methylenetetrahydrofolatereductase  NADPH (MTHFR3), EC 1.5.1.20
   2 H+ + 5,10-Methylenetetrahydrofolate + NADPH -> 5-Methyltetrahydrofolate + NADP+  (cytosol)
   Genes: k141_122_19

12. 2-amino-4-hydroxy-6-hydroxymethyldihydropteridine diphosphokinase (HPPK)
   2 Amino 4 hydroxy 6 hydroxymethyl 7 8 dihydropteridine + ATP -> 2 Amino 4 hydroxy 6 hydroxymethyl 7 8 dihydropteridine diphosphate + AMP + H+  (cytosol)
   Genes: k141_264_84 or k141_264_85 or k141_264_86

13. Dihydropteroate synthase (FOLD3), EC 2.5.1.15
   2 Amino 4 hydroxy 6 hydroxymethyl 7 8 dihydropteridine diphosphate + 4-Aminobenzoate -> Dihydropteroate + Diphosphate  (cytosol)
   Genes: k141_264_85